A KEGG organism pathway
Organism: Corynebacterium glutamicum R (Prokaryotes > Bacteria > Actinomycetota > Corynebacterium)
Derived from the reference map by orthology, which does not show that the pathway is active here.

Reaction sequence 1:
1) L-Glutamate => N-Acetyl-L-glutamate. Acetyl-CoA + L-Glutamate <=> CoA + N-Acetyl-L-glutamate (R00259, EC 2.3.1.1). Catalysed by glutamate N-acetyltransferase / amino-acid N-acetyltransferase: cgR_1458; N-acetylglutamate synthase: cgR_2643.
2) N-Acetyl-L-glutamate => N-Acetyl-L-glutamate 5-phosphate. ATP + N-Acetyl-L-glutamate <=> ADP + N-Acetyl-L-glutamate 5-phosphate (R02649, EC 2.7.2.8). Catalysed by acetylglutamate kinase: cgR_1459.
3) N-Acetyl-L-glutamate 5-phosphate => N-Acetyl-L-glutamate 5-semialdehyde. N-Acetyl-L-glutamate 5-semialdehyde + Orthophosphate + NADP+ <=> N-Acetyl-L-glutamate 5-phosphate + NADPH + H+ (R03443, EC 1.2.1.38). Catalysed by N-acetyl-gamma-glutamyl-phosphate reductase: cgR_1457.
4) N-Acetyl-L-glutamate 5-semialdehyde => N-Acetylornithine. N-Acetylornithine + 2-Oxoglutarate <=> N-Acetyl-L-glutamate 5-semialdehyde + L-Glutamate (R02283, EC 2.6.1.11). Catalysed by acetylornithine/N-succinyldiaminopimelate aminotransferase: cgR_1460.
5) N-Acetylornithine <=> L-Ornithine. N-Acetylornithine + L-Glutamate <=> L-Ornithine + N-Acetyl-L-glutamate (R02282, EC 2.3.1.35). Catalysed by glutamate N-acetyltransferase / amino-acid N-acetyltransferase: cgR_1458.

Reaction sequence 2:
1) Carbamoyl phosphate + L-Ornithine => L-Citrulline. Carbamoyl phosphate + L-Ornithine <=> Orthophosphate + L-Citrulline (R01398, EC 2.1.3.3). Catalysed by ornithine carbamoyltransferase: cgR_1461.
2) L-Citrulline + L-Aspartate => N-(L-Arginino)succinate. ATP + L-Citrulline + L-Aspartate <=> AMP + Diphosphate + N-(L-Arginino)succinate (R01954, EC 6.3.4.5). Catalysed by argininosuccinate synthase: cgR_1463.
3) N-(L-Arginino)succinate => L-Arginine + Fumarate. N-(L-Arginino)succinate <=> Fumarate + L-Arginine (R01086, EC 4.3.2.1). Catalysed by argininosuccinate lyase: cgR_1464.

Further reactions:
  Ammonia => L-Glutamine. ATP + L-Glutamate + Ammonia <=> ADP + Orthophosphate + L-Glutamine (R00253, EC 6.3.1.2). Catalysed by glutamine synthetase: cgR_2106, cgR_2093.
  L-Glutamate <=> Ammonia. L-Glutamate + NAD+ + H2O <=> 2-Oxoglutarate + Ammonia + NADH + H+ (R00243, EC 1.4.1.3). Catalysed by glutamate dehydrogenase (NAD(P)+): cgR_2827.
  L-Glutamate <=> Ammonia. L-Glutamate + NADP+ + H2O <=> 2-Oxoglutarate + Ammonia + NADPH + H+ (R00248, EC 1.4.1.3, 1.4.1.4). Catalysed by glutamate dehydrogenase (NAD(P)+): cgR_2827; glutamate dehydrogenase (NADP+): cgR_1964.
  L-Glutamine => Ammonia. L-Glutamine + H2O <=> L-Glutamate + Ammonia (R00256, EC 3.5.1.2). Catalysed by glutaminase: cgR_2392; phosphoribosylformylglycinamidine synthase subunit PurQ / glutaminase: cgR_2492.
  Urea => Ammonia + HCO3-. Urea + 2 H2O <=> HCO3- + 2 Ammonia (R13420, EC 3.5.1.5). Catalysed by urease subunit alpha: cgR_0105; urease subunit beta: cgR_0104; urease subunit gamma: cgR_0103.
  2-Oxoglutarate => L-Glutamate. L-Alanine + 2-Oxoglutarate <=> Pyruvate + L-Glutamate (R00258, EC 2.6.1.2). Catalysed by alanine-synthesizing transaminase: cgR_2734.

Name of this pathway: Arginine biosynthesis - Corynebacterium glutamicum R
KEGG pathway cgt00220
Class: Metabolism > Amino acid metabolism

Modules complete in this genome:
  Ornithine biosynthesis, glutamate => ornithine (M00028)
  Arginine biosynthesis, ornithine => arginine (M00844)
